# Vitamin B6 metabolism - Saccharolobus islandicus M.14.25
KEGG pathway sia00750
Organism: Saccharolobus islandicus M.14.25 (Prokaryotes > Archaea > Thermoproteota > Saccharolobus)
Projected from a reference pathway through KEGG orthologs, so not all of it need apply to this organism.
Class: Metabolism > Metabolism of cofactors and vitamins

Reactions
- D-Ribose 5-phosphate + D-Glyceraldehyde 3-phosphate + L-Glutamine => Pyridoxal phosphate. D-Ribose 5-phosphate + D-Glyceraldehyde 3-phosphate + L-Glutamine <=> Pyridoxal phosphate + L-Glutamate + 3 H2O + Orthophosphate (R10089, EC 4.3.3.6). Catalysed by pyridoxal 5'-phosphate synthase pdxS subunit: M1425_1559; pyridoxal 5'-phosphate synthase pdxT subunit: M1425_1558.
- O-Phospho-4-hydroxy-L-threonine => 4-Hydroxy-L-threonine. O-Phospho-4-hydroxy-L-threonine + H2O <=> 4-Hydroxy-L-threonine + Orthophosphate (R05086, EC 4.2.3.1). Catalysed by threonine synthase: M1425_1340, M1425_1614.

Modules complete in this genome
- Pyridoxal phosphate biosynthesis, R5P + glyceraldehyde-3P + glutamine => pyridoxal-P (M00916)
